ECOR11_model (tsuruubi/ECORMA): Methylglyoxal Metabolism
Organism: an organism or community that the file does not name
7 reactions and 12 genes.
The model file names no subsystems; reactions are grouped by the subsystem or pathway that their identifiers have in BiGG, VMH, KEGG or MetaCyc, so a group may be only a fragment of its pathway.

1. Aminoacetone:oxygen oxidoreductase(deaminating)(flavin-containing), EC 1.4.3.21, 1.4.3.4, 1.4.3.6
   Aminoacetone + H2O + O2 => Hydrogen peroxide + Methylglyoxal + Ammonium  (cytosol)

2. Aldose reductase (methylglyoxal), EC 1.1.1.-
   H+ + Methylglyoxal + NADPH => Acetol cytosol + NADP+  (cytosol)
   Genes: ECOR11_cds_1010 or ECOR11_cds_1362 or ECOR11_cds_1372 or ECOR11_cds_1617 or ECOR11_cds_3177 or ECOR11_cds_4404

3. Glyoxalase III, EC 4.2.1.130
   H2O + Methylglyoxal => H+ + D-Lactate  (cytosol)
   Genes: ECOR11_cds_4703

4. D-Lactaldehyde:NAD+ 1-oxidoreductase, EC 1.1.1.78, 1.1.1.79
   H+ + Methylglyoxal + NADH => D-Lactaldehyde + NAD+  (cytosol)
   Genes: ECOR11_cds_3571

5. Lactoylglutathione lyase, EC 4.4.1.5
   Reduced glutathione + Methylglyoxal => (R)-S-Lactoylglutathione  (cytosol)
   Genes: ECOR11_cds_0484 or ECOR11_cds_1146

6. Hydroxyacylglutathione hydrolase, EC 3.1.2.6
   H2O + (R)-S-Lactoylglutathione => Reduced glutathione + H+ + D-Lactate  (cytosol)
   Genes: ECOR11_cds_4399

7. Methylglyoxal synthase, EC 4.2.3.3
   Dihydroxyacetone phosphate => Methylglyoxal + Phosphate  (cytosol)
   Genes: ECOR11_cds_0806 (can also be spontaneous)

Genes: ECOR11_cds_1010, ECOR11_cds_1362, ECOR11_cds_1372, ECOR11_cds_1617, ECOR11_cds_3177, ECOR11_cds_4404, ECOR11_cds_4399, ECOR11_cds_4703, ECOR11_cds_3571, ECOR11_cds_0484, ECOR11_cds_1146, ECOR11_cds_0806